# Cardiolipin Biosynthesis CL(14:0/i-18:0/24:0/25:0) (SMP0204044)

Organism: Homo sapiens
Category: Metabolic

## Summary
Cardiolipin (CL) is an important component of the inner mitochondrial membrane where it constitutes about 20% of the total lipid composition. It is essential for the optimal function of numerous enzymes that are involved in mitochondrial energy metabolism (Wikipedia). Cardiolipin biosynthesis occurs mainly in the mitochondria, but there also exists an alternative synthesis route for CDP-diacylglycerol that takes place in the endoplasmic reticulum. This second route may supplement this pathway. All membrane-localized enzymes are coloured dark green in the image. First, dihydroxyacetone phosphate (or glycerone phosphate) from glycolysis is used by the cytosolic enzyme glycerol-3-phosphate dehydrogenase [NAD(+)] to synthesize sn-glycerol 3-phosphate. Second, the mitochondrial outer membrane enzyme glycerol-3-phosphate acyltransferase esterifies an acyl-group to the sn-1 position of sn-glycerol 3-phosphate to form 1-acyl-sn-glycerol 3-phosphate (lysophosphatidic acid or LPA). Third, the enzyme 1-acyl-sn-glycerol-3-phosphate acyltransferase converts LPA into phosphatidic acid (PA or 1,2-diacyl-sn-glycerol 3-phosphate) by esterifying an acyl-group to the sn-2 position of the glycerol backbone. PA is then transferred to the inner mitochondrial membrane to continue cardiolipin synthesis. Fourth, magnesium-dependent phosphatidate cytidylyltransferase catalyzes the conversion of PA into CDP-diacylglycerol. Fifth, CDP-diacylglycerol--glycerol-3-phosphate 3-phosphatidyltransferase synthesizes phosphatidylglycerophosphate (PGP). Sixth, phosphatidylglycerophosphatase and protein-tyrosine phosphatase dephosphorylates PGP to form phosphatidylglycerol (PG). Last, cardiolipin synthase catalyzes the synthesis of cardiolipin by transferring a phosphatidyl group from a second CDP-diacylglycerol to PG. It requires a divalent metal cation cofactor.

## References
PMID 16678169, PMID 21173190, PMID 22409430, PMID 16460752, PMID 24549054, PMID 7772607, PMID 14702039, PMID 17974005